One subsystem of Path2Models BMID000000141624, a genome-scale metabolic model of Caldivirga maquilingensis (strain ATCC 700844 / DSM 13496 / JCM 10307 / IC-167): 9 reactions and 9 genes.
The model assigns no subsystems; reactions are grouped by the KEGG pathway of their KEGG reaction, so a group may be only a fragment of its pathway. Arrows are two-way because the pipeline did not curate directions.

- glycerone phosphate <=> D-glyceraldehyde 3-phosphate in the intracellular. D-glyceraldehyde-3-phosphate aldose-ketose-isomerase (EC 5.3.1.1), encoded by tpiA or MetaCyc_GH9M_717_MONOMER.
- beta-D-glucose 6-phosphate(2-) <=> 1D-myo-inositol 3-phosphate(2-) in the intracellular. 1D-myo-inositol-3-phosphate lyase (isomerizing) (EC 5.5.1.4), encoded by CMAQ_RS08495 or MetaCyc_GH9M_1690_MONOMER.
- H2O + 1D-myo-inositol 3-phosphate(2-) <=> myo-inositol + phosphate in the intracellular. 1D-myo-Inositol 3-phosphate phosphohydrolase (EC 3.1.3.25), encoded by CMAQ_RS02030 or MetaCyc_GH9M_408_MONOMER.
- H(+) + NADH(2-) + 2,4,6/3,5-pentahydroxycyclohexanone <=> myo-inositol + NAD(+) in the intracellular. myo-Inositol:NAD+ 2-oxidoreductase (EC 1.1.1.18), encoded by CMAQ_RS03465.
- H2O + 1D-myo-inositol 4-phosphate(2-) <=> myo-inositol + phosphate in the intracellular. 1D-myo-Inositol 4-phosphate phosphohydrolase (EC 3.1.3.25), encoded by CMAQ_RS02030.
- H2O + 1D-myo-inositol 1-phosphate(2-) <=> myo-inositol + phosphate in the intracellular. 1D-myo-Inositol 1-phosphate phosphohydrolase (EC 3.1.3.25), encoded by CMAQ_RS02030 or MetaCyc_GH9M_408_MONOMER.
- H(+) + NADH(2-) + 2D-2,3,5/4,6-pentahydroxycyclohexanone <=> 1D-chiro-inositol + NAD(+) in the intracellular. D-chiro-inositol:NAD+ oxidoreductase (EC 1.1.1.18, 1.1.1.n6), encoded by CMAQ_RS03465.
- H(+) + 3D-3,5/4-trihydroxycyclohexane-1,2-dione + H2O <=> 2,4,6/3,5-pentahydroxycyclohexanone in the intracellular. 2,4,6/3,5-Pentahydroxycyclohexanone hydro-lyase (EC 4.2.1.44), encoded by CMAQ_RS07710.
- 5-dehydro-2-deoxy-D-gluconate <=> 5-deoxy-D-glucuronate in the intracellular. 5-Deoxy-glucuranate isomerase (EC 5.3.1.-, 5.3.1.n1), encoded by CMAQ_RS10475.

Genes: tpiA, MetaCyc_GH9M_717_MONOMER, CMAQ_RS02030, MetaCyc_GH9M_408_MONOMER, CMAQ_RS08495, MetaCyc_GH9M_1690_MONOMER, CMAQ_RS03465, CMAQ_RS07710, CMAQ_RS10475

Subsystem: Inositol phosphate metabolism